# Riboflavin metabolism - Dehalococcoides mccartyi CG5
KEGG pathway dmz00740
Organism: Dehalococcoides mccartyi CG5 (Prokaryotes > Bacteria > Chloroflexota > Dehalococcoides)
Projected from a reference pathway through KEGG orthologs, so not all of it need apply to this organism.
Class: Metabolism > Metabolism of cofactors and vitamins

[Riboflavin biosynthesis, plants and bacteria, GTP => riboflavin/FMN/FAD (module M00125, partly present)]
1. GTP => 2,5-Diamino-6-(5-phospho-D-ribosylamino)pyrimidin-4(3H)-one. GTP + 4 H2O <=> Formate + 2,5-Diamino-6-(5-phospho-D-ribosylamino)pyrimidin-4(3H)-one + 2 Orthophosphate (R00425, EC 3.5.4.25). Catalysed by 3,4-dihydroxy 2-butanone 4-phosphate synthase / GTP cyclohydrolase II: X794_04935.
2. 2,5-Diamino-6-(5-phospho-D-ribosylamino)pyrimidin-4(3H)-one => 5-Amino-6-(5'-phosphoribosylamino)uracil. 2,5-Diamino-6-(5-phospho-D-ribosylamino)pyrimidin-4(3H)-one + H2O <=> 5-Amino-6-(5'-phosphoribosylamino)uracil + Ammonia (R03459, EC 3.5.4.26). Catalysed by diaminohydroxyphosphoribosylaminopyrimidine deaminase / 5-amino-6-(5-phosphoribosylamino)uracil reductase: X794_04945.
3. 5-Amino-6-(5'-phosphoribosylamino)uracil => 5-Amino-6-(5'-phospho-D-ribitylamino)uracil. 5-Amino-6-(5'-phospho-D-ribitylamino)uracil + NADP+ <=> 5-Amino-6-(5'-phosphoribosylamino)uracil + NADPH + H+ (R03458, EC 1.1.1.193). Catalysed by diaminohydroxyphosphoribosylaminopyrimidine deaminase / 5-amino-6-(5-phosphoribosylamino)uracil reductase: X794_04945.
4. 5-Amino-6-(5'-phospho-D-ribitylamino)uracil => 5-Amino-6-(1-D-ribitylamino)uracil. Reaction R07280. No gene is listed for this step.
5. New starting compound: D-Ribulose 5-phosphate => L-3,4-Dihydroxybutan-2-one 4-phosphate. D-Ribulose 5-phosphate <=> L-3,4-Dihydroxybutan-2-one 4-phosphate + Formate (R07281, EC 4.1.99.12). Catalysed by 3,4-dihydroxy 2-butanone 4-phosphate synthase / GTP cyclohydrolase II: X794_04935.
6. 5-Amino-6-(1-D-ribitylamino)uracil + L-3,4-Dihydroxybutan-2-one 4-phosphate => 6,7-Dimethyl-8-(D-ribityl)lumazine. 5-Amino-6-(1-D-ribitylamino)uracil + L-3,4-Dihydroxybutan-2-one 4-phosphate <=> 6,7-Dimethyl-8-(D-ribityl)lumazine + 2 H2O + Orthophosphate (R04457, EC 2.5.1.78). Catalysed by 6,7-dimethyl-8-ribityllumazine synthase: ribH (X794_04930).
7. 6,7-Dimethyl-8-(D-ribityl)lumazine => Riboflavin. 2 6,7-Dimethyl-8-(D-ribityl)lumazine <=> Riboflavin + 5-Amino-6-(1-D-ribitylamino)uracil (R00066, EC 2.5.1.9). Catalysed by riboflavin synthase: X794_04940.
8. Riboflavin => FMN. ATP + Riboflavin <=> ADP + FMN (R00549, EC 2.7.1.26). Catalysed by riboflavin kinase / FMN adenylyltransferase: X794_02420.
9. FMN => FAD. ATP + FMN <=> Diphosphate + FAD (R00161, EC 2.7.7.2). Catalysed by riboflavin kinase / FMN adenylyltransferase: X794_02420.

[Further reactions]
* Dimethylallyl diphosphate => Dimethylallyl phosphate. Dimethylallyl diphosphate + H2O <=> Dimethylallyl phosphate + Orthophosphate (R12896, EC 3.6.1.-). Catalysed by ADP-ribose diphosphatase: X794_01705.
